modelSCE_HSA (edkerk/pcSecYeastSpecies): Reactions with no subsystem (part 56 of 132)
Organism: Saccharomyces cerevisiae S288C
21267 reactions and 874 genes.

10617. YDR246W cycle accumulation sec acc kar2p complex (YDR246W_cycle_accumulation_sec_acc_Kar2p_complex)
   60 H2O + 60 ATP + YDR246W_misf2 → 60 H+ + 60 phosphate + 60 ADP + YDR246W_misfolding_acc  (endoplasmic reticulum)

10618. YDR246W ERAD sec Dsk2p Rad23p Uba1p complex (YDR246W_ERAD7C_sec_Dsk2p_Rad23p_Uba1p_complex)
   YDR246W_misf_G6 → YDR246W_misfolding  (cytoplasm)

10619. YDR246W_degradation_misfolding_c
   YDR246W_misfolding → YDR246W_subunit  (cytoplasm)

10620. r_YDR246W_subunit_degradation
   284 H2O + 284 ATP + YDR246W_subunit → 284 H+ + 284 phosphate + 9 L-glutamate + 9 L-methionine + 9 L-alanine + 13 L-glutamine + 284 ADP + 11 L-aspartate + 11 L-glycine + 8 L-arginine + 20 L-asparagine + 18 L-serine + 2 L-cysteine + 2 L-histidine + 15 L-isoleucine + 10 L-proline + 18 L-threonine + L-tryptophan + 9 L-tyrosine + 19 L-leucine + 16 L-lysine + 11 L-phenylalanine + 9 L-valine  (cytoplasm)

10621. YDR246W_s_COPII_normal_ERGL1A_sec_Sec12p_Sar1p_Sec23p_Sec24p_Erv29p_Bet1p_Bos1p_complex Pre budding complex forming for soluble proteins (YDR246W_COPII_normal_ERGL1A_sec_Sec12p_Sar1p_Sec23p_Sec24p_Erv29p_Bet1p_Bos1p_complex)
   H2O + GTP + YDR246W → H+ + phosphate + GDP + YDR246W_COP_coated  (endoplasmic reticulum)

10622. YDR246W Mature (YDR246W_Mature)
   YDR246W → YDR246W_mature  (Golgi)

10623. YDR246W mature transportFromGolgiToOthercompartment (YDR246W_transportFromGolgiToOthercompartment)
   YDR246W_mature → YDR246W_folding  (Golgi)

10624. YDR292C ERAD misfold sec Kar2p complex (YDR292C_misfold_ERAD_sec_Kar2p_complex)
   16 H2O + 16 ATP + YDR292C → 16 H+ + 16 phosphate + 16 ADP + YDR292C_misf  (endoplasmic reticulum)

10625. YDR292C_ERAD2B
   YDR292C_misf → YDR292C_misf_G1  (endoplasmic reticulum)

10626. YDR292C_ER no real function3 (YDR292C_ERAD3B)
   YDR292C_misf_G1 → YDR292C_misf_G2  (endoplasmic reticulum)

10627. YDR292C_ER no real function4 (YDR292C_ERAD4B)
   YDR292C_misf_G2 → YDR292C_misf_G3  (endoplasmic reticulum)

10628. YDR292C_GPImisfoldII (YDR292C_ERAD5B)
   YDR292C_misf_G3 → YDR292C_misf_G4  (endoplasmic reticulum)

10629. YDR292C_Survaliancecplx formation of misfoled protein_Yos9p_Hrd3p_Hrd1p_Usa1p_Der1p (YDR292C_ERADL_sec_Cue1p_Ubc6p_Ubc7p_Yos9p_Hrd1p_Hrd3p_Der1p_Usa1p_complex)
   YDR292C_misf_G4 → YDR292C_misf_G5  (endoplasmic reticulum)

10630. YDR292C_cycle_accumulation
   YDR292C_misf → YDR292C_misf2  (endoplasmic reticulum)

10631. YDR292C cycle accumulation sec acc kar2p complex (YDR292C_cycle_accumulation_sec_acc_Kar2p_complex)
   160 H2O + 160 ATP + YDR292C_misf2 → 160 H+ + 160 phosphate + 160 ADP + YDR292C_misfolding_acc  (endoplasmic reticulum)

10632. YDR292C ERAD sec Dsk2p Rad23p Uba1p complex (YDR292C_ERAD7C_sec_Dsk2p_Rad23p_Uba1p_complex)
   YDR292C_misf_G6 → YDR292C_misfolding  (cytoplasm)

10633. YDR292C_degradation_misfolding_c
   YDR292C_misfolding → YDR292C_subunit  (cytoplasm)

10634. r_YDR292C_subunit_degradation
   780 H2O + 780 ATP + YDR292C_subunit → 780 H+ + 780 phosphate + 33 L-glutamate + 11 L-methionine + 31 L-alanine + 31 L-glutamine + 780 ADP + 41 L-aspartate + 42 L-glycine + 19 L-arginine + 45 L-asparagine + 52 L-serine + 3 L-cysteine + 13 L-histidine + 30 L-isoleucine + 12 L-proline + 40 L-threonine + 5 L-tryptophan + 13 L-tyrosine + 57 L-leucine + 54 L-lysine + 28 L-phenylalanine + 41 L-valine  (cytoplasm)

10635. YDR292C_s_COPII_normal_ERGL1A_sec_Sec12p_Sar1p_Sec23p_Sec24p_Erv29p_Bet1p_Bos1p_complex Pre budding complex forming for soluble proteins (YDR292C_COPII_normal_ERGL1A_sec_Sec12p_Sar1p_Sec23p_Sec24p_Erv29p_Bet1p_Bos1p_complex)
   H2O + GTP + YDR292C → H+ + phosphate + GDP + YDR292C_COP_coated  (endoplasmic reticulum)

10636. YDR292C Mature (YDR292C_Mature)
   YDR292C → YDR292C_mature  (Golgi)

10637. YDR331W_DSB_PDI_BIP_NEFS_complex Formation of folding complex with Kar2ATP and disulfide bond formation (YDR331W_DSB_sec_BIP_NEFS_complex)
   10.3 H2O + 10.3 ATP + YDR331W → 10.3 H+ + 10.3 phosphate + 10.3 ADP + YDR331W_Kar2ATPcplx  (endoplasmic reticulum)

10638. YDR331W_DSB_GPI_removal of the unsaturated acyl chain at the sn-2 position of diacylglycerol to form lyso-GPI_Per1p (YDR331W_GPIRIII_sec_Per1p_complex)
   H2O + YDR331W_DSB_GPI_G2 → oleate + YDR331W_DSB_GPI_G3  (endoplasmic reticulum)

10639. YDR331W_DSB_GPI_C26 saturated acyl chain is transferred to the sn-2 position_Gup1p (YDR331W_GPIRIV_sec_Gup1p_complex)
   hexacosanoyl-CoA + YDR331W_DSB_GPI_G3 → H+ + CoA + YDR331W_DSB_GPI_G4  (endoplasmic reticulum)

10640. YDR331W_degradation_misfolding_c
   YDR331W_misfolding → YDR331W_subunit  (cytoplasm)

10641. r_YDR331W_subunit_degradation
   505 H2O + 505 ATP + YDR331W_subunit → 505 H+ + 505 phosphate + 21 L-glutamate + 10 L-methionine + 21 L-alanine + 11 L-glutamine + 505 ADP + 37 L-aspartate + 11 L-glycine + 15 L-arginine + 29 L-asparagine + 33 L-serine + 4 L-cysteine + 13 L-histidine + 28 L-isoleucine + 7 L-proline + 27 L-threonine + 4 L-tryptophan + 19 L-tyrosine + 31 L-leucine + 20 L-lysine + 24 L-phenylalanine + 25 L-valine  (cytoplasm)

10642. YDR331W DSB GPI G6 M8 GLNG Golgi N linked glycosylation I sec Och1p complex (YDR331W_GLNG_Golgi_N_linked_glycosylation_I_sec_Och1p_complex)
   2 GDP-alpha-D-mannose + YDR331W_DSB_GPI_G6_M8 → 2 GDP + YDR331W_DSB_GPI_G6_M8_GNG_G1  (Golgi)

10643. YDR331W DSB GPI G6 M8 GLNG Golgi N linked glycosylation II sec MPOLI complex (YDR331W_GLNG_Golgi_N_linked_glycosylation_II_sec_MPOLI_complex)
   18 GDP-alpha-D-mannose + YDR331W_DSB_GPI_G6_M8_GNG_G1 → 18 GDP + YDR331W_DSB_GPI_G6_M8_GNG_G2  (Golgi)

10644. YDR331W DSB GPI G6 M8 GLNG Golgi N linked glycosylation III sec MPoLII complex (YDR331W_GLNG_Golgi_N_linked_glycosylation_III_sec_MPoLII_complex)
   60 GDP-alpha-D-mannose + YDR331W_DSB_GPI_G6_M8_GNG_G2 → 60 GDP + YDR331W_DSB_GPI_G6_M8_GNG_G3  (Golgi)

10645. YDR331W DSB GPI G6 M8 GLNG Golgi N linked glycosylation II sec Mnn1p Mnn2p Mnn5p complex (YDR331W_GLNG_Golgi_N_linked_glycosylation_II_sec_Mnn1p_Mnn2p_Mnn5p_complex)
   2 GDP-alpha-D-mannose + YDR331W_DSB_GPI_G6_M8_GNG_G3 → 2 GDP + YDR331W_DSB_GPI_G6_M8_GNG_G4  (Golgi)

10646. YDR331W_DSB_GPI_G6_M8_GNG_G4 Mature (YDR331W_Mature)
   YDR331W_DSB_GPI_G6_M8_GNG_G4 → YDR331W_DSB_GPI_G6_M8_GNG_G4_mature  (Golgi)

10647. YDR358W ERAD misfold sec Kar2p complex (YDR358W_misfold_ERAD_sec_Kar2p_complex)
   14 H2O + 14 ATP + YDR358W → 14 H+ + 14 phosphate + 14 ADP + YDR358W_misf  (endoplasmic reticulum)

10648. YDR358W_ERAD2B
   YDR358W_misf → YDR358W_misf_G1  (endoplasmic reticulum)

10649. YDR358W_ER no real function3 (YDR358W_ERAD3B)
   YDR358W_misf_G1 → YDR358W_misf_G2  (endoplasmic reticulum)

10650. YDR358W_ER no real function4 (YDR358W_ERAD4B)
   YDR358W_misf_G2 → YDR358W_misf_G3  (endoplasmic reticulum)

10651. YDR358W_GPImisfoldII (YDR358W_ERAD5B)
   YDR358W_misf_G3 → YDR358W_misf_G4  (endoplasmic reticulum)

10652. YDR358W_Survaliancecplx formation of misfoled protein_Yos9p_Hrd3p_Hrd1p_Usa1p_Der1p (YDR358W_ERADL_sec_Cue1p_Ubc6p_Ubc7p_Yos9p_Hrd1p_Hrd3p_Der1p_Usa1p_complex)
   YDR358W_misf_G4 → YDR358W_misf_G5  (endoplasmic reticulum)

10653. YDR358W_cycle_accumulation
   YDR358W_misf → YDR358W_misf2  (endoplasmic reticulum)

10654. YDR358W cycle accumulation sec acc kar2p complex (YDR358W_cycle_accumulation_sec_acc_Kar2p_complex)
   140 H2O + 140 ATP + YDR358W_misf2 → 140 H+ + 140 phosphate + 140 ADP + YDR358W_misfolding_acc  (endoplasmic reticulum)

10655. YDR358W ERAD sec Dsk2p Rad23p Uba1p complex (YDR358W_ERAD7C_sec_Dsk2p_Rad23p_Uba1p_complex)
   YDR358W_misf_G6 → YDR358W_misfolding  (cytoplasm)

10656. YDR358W_degradation_misfolding_c
   YDR358W_misfolding → YDR358W_subunit  (cytoplasm)

10657. r_YDR358W_subunit_degradation
   724 H2O + 724 ATP + YDR358W_subunit → 724 H+ + 724 phosphate + 41 L-glutamate + 10 L-methionine + 33 L-alanine + 28 L-glutamine + 724 ADP + 41 L-aspartate + 22 L-glycine + 22 L-arginine + 34 L-asparagine + 55 L-serine + 4 L-cysteine + 6 L-histidine + 31 L-isoleucine + 29 L-proline + 27 L-threonine + 2 L-tryptophan + 14 L-tyrosine + 70 L-leucine + 50 L-lysine + 14 L-phenylalanine + 25 L-valine  (cytoplasm)

10658. YDR358W_s_COPII_normal_ERGL1A_sec_Sec12p_Sar1p_Sec23p_Sec24p_Erv29p_Bet1p_Bos1p_complex Pre budding complex forming for soluble proteins (YDR358W_COPII_normal_ERGL1A_sec_Sec12p_Sar1p_Sec23p_Sec24p_Erv29p_Bet1p_Bos1p_complex)
   H2O + GTP + YDR358W → H+ + phosphate + GDP + YDR358W_COP_coated  (endoplasmic reticulum)

10659. YDR358W Mature (YDR358W_Mature)
   YDR358W → YDR358W_mature  (Golgi)

10660. YDR358W mature transportFromGolgiToOthercompartment (YDR358W_transportFromGolgiToOthercompartment)
   YDR358W_mature → YDR358W_folding  (Golgi)

10661. YDR434W_GPI_the luminal part of the protein is attached to a GPI anchor via a phosphoethanolaminethe luminal part of the protein is attached to a GPI anchor via a phosphoethanolamine_GPIR_complex (YDR434W_GPIRI_sec_GPIR_complex)
   6-O-2-O-((2-aminoethyl)phosphoryl)-alpha-D-mannosyl-(1-2)-{alpha-D-mannosyl-2-O-((2-aminoethyl)phosphoryl)-(1-2)-alpha-D-mannosyl-(1-6)-2-O-((2-aminoethyl)phosphoryl)-alpha-D-mannosyl-(1-4)-alpha-D-glucosaminyl}-O-acyl-1-phosphatidyl-1D-myo-inositol + YDR434W → H2O + YDR434W_GPI_G1  (endoplasmic reticulum)

10662. YDR434W_GPI_removal of the unsaturated acyl chain at the sn-2 position of diacylglycerol to form lyso-GPI_Per1p (YDR434W_GPIRIII_sec_Per1p_complex)
   H2O + YDR434W_GPI_G2 → oleate + YDR434W_GPI_G3  (endoplasmic reticulum)

10663. YDR434W_GPI_C26 saturated acyl chain is transferred to the sn-2 position_Gup1p (YDR434W_GPIRIV_sec_Gup1p_complex)
   hexacosanoyl-CoA + YDR434W_GPI_G3 → H+ + CoA + YDR434W_GPI_G4  (endoplasmic reticulum)

10664. YDR434W_degradation_misfolding_c
   YDR434W_misfolding → YDR434W_subunit  (cytoplasm)

10665. r_YDR434W_subunit_degradation
   666 H2O + 666 ATP + YDR434W_subunit → 666 H+ + 666 phosphate + 34 L-glutamate + 11 L-methionine + 23 L-alanine + 24 L-glutamine + 666 ADP + 33 L-aspartate + 21 L-glycine + 10 L-arginine + 33 L-asparagine + 42 L-serine + 3 L-cysteine + 13 L-histidine + 32 L-isoleucine + 25 L-proline + 30 L-threonine + 9 L-tryptophan + 21 L-tyrosine + 63 L-leucine + 24 L-lysine + 25 L-phenylalanine + 38 L-valine  (cytoplasm)

10666. YDR434W GPI G6 M8 GLNG Golgi N linked glycosylation I sec Och1p complex (YDR434W_GLNG_Golgi_N_linked_glycosylation_I_sec_Och1p_complex)
   5 GDP-alpha-D-mannose + YDR434W_GPI_G6_M8 → 5 GDP + YDR434W_GPI_G6_M8_GNG_G1  (Golgi)

10667. YDR434W GPI G6 M8 GLNG Golgi N linked glycosylation II sec MPOLI complex (YDR434W_GLNG_Golgi_N_linked_glycosylation_II_sec_MPOLI_complex)
   45 GDP-alpha-D-mannose + YDR434W_GPI_G6_M8_GNG_G1 → 45 GDP + YDR434W_GPI_G6_M8_GNG_G2  (Golgi)

10668. YDR434W GPI G6 M8 GLNG Golgi N linked glycosylation III sec MPoLII complex (YDR434W_GLNG_Golgi_N_linked_glycosylation_III_sec_MPoLII_complex)
   150 GDP-alpha-D-mannose + YDR434W_GPI_G6_M8_GNG_G2 → 150 GDP + YDR434W_GPI_G6_M8_GNG_G3  (Golgi)

10669. YDR434W GPI G6 M8 GLNG Golgi N linked glycosylation II sec Mnn1p Mnn2p Mnn5p complex (YDR434W_GLNG_Golgi_N_linked_glycosylation_II_sec_Mnn1p_Mnn2p_Mnn5p_complex)
   5 GDP-alpha-D-mannose + YDR434W_GPI_G6_M8_GNG_G3 → 5 GDP + YDR434W_GPI_G6_M8_GNG_G4  (Golgi)

10670. YDR434W_GPI_G6_M8_GNG_G4 Mature (YDR434W_Mature)
   YDR434W_GPI_G6_M8_GNG_G4 → YDR434W_GPI_G6_M8_GNG_G4_mature  (Golgi)

10671. YDR472W ERAD misfold sec Kar2p complex (YDR472W_misfold_ERAD_sec_Kar2p_complex)
   7 H2O + 7 ATP + YDR472W → 7 H+ + 7 phosphate + 7 ADP + YDR472W_misf  (endoplasmic reticulum)

10672. YDR472W_ERAD2B
   YDR472W_misf → YDR472W_misf_G1  (endoplasmic reticulum)

10673. YDR472W_ER no real function3 (YDR472W_ERAD3B)
   YDR472W_misf_G1 → YDR472W_misf_G2  (endoplasmic reticulum)

10674. YDR472W_ER no real function4 (YDR472W_ERAD4B)
   YDR472W_misf_G2 → YDR472W_misf_G3  (endoplasmic reticulum)

10675. YDR472W_GPImisfoldII (YDR472W_ERAD5B)
   YDR472W_misf_G3 → YDR472W_misf_G4  (endoplasmic reticulum)

10676. YDR472W_Survaliancecplx formation of misfoled protein_Yos9p_Hrd3p_Hrd1p_Usa1p_Der1p (YDR472W_ERADL_sec_Cue1p_Ubc6p_Ubc7p_Yos9p_Hrd1p_Hrd3p_Der1p_Usa1p_complex)
   YDR472W_misf_G4 → YDR472W_misf_G5  (endoplasmic reticulum)

10677. YDR472W_cycle_accumulation
   YDR472W_misf → YDR472W_misf2  (endoplasmic reticulum)

10678. YDR472W cycle accumulation sec acc kar2p complex (YDR472W_cycle_accumulation_sec_acc_Kar2p_complex)
   70 H2O + 70 ATP + YDR472W_misf2 → 70 H+ + 70 phosphate + 70 ADP + YDR472W_misfolding_acc  (endoplasmic reticulum)

10679. YDR472W ERAD sec Dsk2p Rad23p Uba1p complex (YDR472W_ERAD7C_sec_Dsk2p_Rad23p_Uba1p_complex)
   YDR472W_misf_G6 → YDR472W_misfolding  (cytoplasm)

10680. YDR472W_degradation_misfolding_c
   YDR472W_misfolding → YDR472W_subunit  (cytoplasm)

10681. r_YDR472W_subunit_degradation
   367 H2O + 367 ATP + YDR472W_subunit → 367 H+ + 367 phosphate + 16 L-glutamate + 8 L-methionine + 17 L-alanine + 17 L-glutamine + 367 ADP + 12 L-aspartate + 17 L-glycine + 17 L-arginine + 13 L-asparagine + 37 L-serine + 4 L-cysteine + 6 L-histidine + 17 L-isoleucine + 11 L-proline + 16 L-threonine + L-tryptophan + 10 L-tyrosine + 27 L-leucine + 11 L-lysine + 17 L-phenylalanine + 10 L-valine  (cytoplasm)

10682. YDR472W_s_COPII_normal_ERGL1A_sec_Sec12p_Sar1p_Sec23p_Sec24p_Erv29p_Bet1p_Bos1p_complex Pre budding complex forming for soluble proteins (YDR472W_COPII_normal_ERGL1A_sec_Sec12p_Sar1p_Sec23p_Sec24p_Erv29p_Bet1p_Bos1p_complex)
   H2O + GTP + YDR472W → H+ + phosphate + GDP + YDR472W_COP_coated  (endoplasmic reticulum)

10683. YDR472W Mature (YDR472W_Mature)
   YDR472W → YDR472W_mature  (Golgi)

10684. YDR472W mature transportFromGolgiToOthercompartment (YDR472W_transportFromGolgiToOthercompartment)
   YDR472W_mature → YDR472W_folding  (Golgi)

10685. YEL002C_degradation_misfolding_c
   YEL002C_misfolding → YEL002C_subunit  (cytoplasm)

10686. r_YEL002C_subunit_degradation
   533 H2O + 533 ATP + YEL002C_subunit → 533 H+ + 533 phosphate + 30 L-glutamate + 2 L-methionine + 15 L-alanine + 14 L-glutamine + 533 ADP + 22 L-aspartate + 21 L-glycine + 16 L-arginine + 26 L-asparagine + 41 L-serine + 3 L-cysteine + 8 L-histidine + 25 L-isoleucine + 16 L-proline + 26 L-threonine + 8 L-tryptophan + 20 L-tyrosine + 36 L-leucine + 28 L-lysine + 24 L-phenylalanine + 30 L-valine  (cytoplasm)

10687. YEL002C M8 GLNG Golgi N linked glycosylation I sec Och1p complex (YEL002C_GLNG_Golgi_N_linked_glycosylation_I_sec_Och1p_complex)
   2 GDP-alpha-D-mannose + YEL002C_M8 → 2 GDP + YEL002C_M8_GNG_G1  (Golgi)

10688. YEL002C M8 GLNG Golgi N linked glycosylation II sec MPOLI complex (YEL002C_GLNG_Golgi_N_linked_glycosylation_II_sec_MPOLI_complex)
   18 GDP-alpha-D-mannose + YEL002C_M8_GNG_G1 → 18 GDP + YEL002C_M8_GNG_G2  (Golgi)

10689. YEL002C M8 GLNG Golgi N linked glycosylation III sec MPoLII complex (YEL002C_GLNG_Golgi_N_linked_glycosylation_III_sec_MPoLII_complex)
   60 GDP-alpha-D-mannose + YEL002C_M8_GNG_G2 → 60 GDP + YEL002C_M8_GNG_G3  (Golgi)

10690. YEL002C M8 GLNG Golgi N linked glycosylation II sec Mnn1p Mnn2p Mnn5p complex (YEL002C_GLNG_Golgi_N_linked_glycosylation_II_sec_Mnn1p_Mnn2p_Mnn5p_complex)
   2 GDP-alpha-D-mannose + YEL002C_M8_GNG_G3 → 2 GDP + YEL002C_M8_GNG_G4  (Golgi)

10691. YEL002C_M8_GNG_G4 Mature (YEL002C_Mature)
   YEL002C_M8_GNG_G4 → YEL002C_M8_GNG_G4_mature  (Golgi)

10692. YEL036C ERAD misfold sec Kar2p complex (YEL036C_misfold_ERAD_sec_Kar2p_complex)
   13 H2O + 13 ATP + YEL036C → 13 H+ + 13 phosphate + 13 ADP + YEL036C_misf  (endoplasmic reticulum)

10693. YEL036C_ERAD2B
   YEL036C_misf → YEL036C_misf_G1  (endoplasmic reticulum)

10694. YEL036C_ER no real function3 (YEL036C_ERAD3B)
   YEL036C_misf_G1 → YEL036C_misf_G2  (endoplasmic reticulum)

10695. YEL036C_ER no real function4 (YEL036C_ERAD4B)
   YEL036C_misf_G2 → YEL036C_misf_G3  (endoplasmic reticulum)

10696. YEL036C_GPImisfoldII (YEL036C_ERAD5B)
   YEL036C_misf_G3 → YEL036C_misf_G4  (endoplasmic reticulum)

10697. YEL036C sec Cue1p Ubc6p Ubc7p Hrd1p Hrd3p Der1p complex (YEL036C_ERADM_sec_Cue1p_Ubc6p_Ubc7p_Hrd1p_Hrd3p_Der1p_complex)
   YEL036C_misf_G4 → YEL036C_misf_G5  (endoplasmic reticulum)

10698. YEL036C_ERADM2_sec_Cue1p_Ubc6p_Ubc7p_Doa10p_complex
   YEL036C_misf_G4 → YEL036C_misf_G5  (endoplasmic reticulum)

10699. YEL036C_cycle_accumulation
   YEL036C_misf → YEL036C_misf2  (endoplasmic reticulum)

10700. YEL036C cycle accumulation sec acc kar2p complex (YEL036C_cycle_accumulation_sec_acc_Kar2p_complex)
   130 H2O + 130 ATP + YEL036C_misf2 → 130 H+ + 130 phosphate + 130 ADP + YEL036C_misfolding_acc  (endoplasmic reticulum)

10701. YEL036C ERAD sec Dsk2p Rad23p Uba1p complex (YEL036C_ERAD7C_sec_Dsk2p_Rad23p_Uba1p_complex)
   YEL036C_misf_G6 → YEL036C_misfolding  (cytoplasm)

10702. YEL036C_degradation_misfolding_c
   YEL036C_misfolding → YEL036C_subunit  (cytoplasm)

10703. r_YEL036C_subunit_degradation
   622 H2O + 622 ATP + YEL036C_subunit → 622 H+ + 622 phosphate + 33 L-glutamate + 13 L-methionine + 17 L-alanine + 38 L-glutamine + 622 ADP + 41 L-aspartate + 29 L-glycine + 24 L-arginine + 28 L-asparagine + 31 L-serine + L-cysteine + 14 L-histidine + 23 L-isoleucine + 26 L-proline + 15 L-threonine + 13 L-tryptophan + 15 L-tyrosine + 40 L-leucine + 26 L-lysine + 26 L-phenylalanine + 27 L-valine  (cytoplasm)

10704. YEL036C_COPII_TransM_ERGL1B_sec_Sec12p_Sar1p_Sec23p_Sec24p_Bet1p_Bos1p_complex Pre budding complex forming for soluble proteins (YEL036C_COPII_TransM_ERGL1B_sec_Sec12p_Sar1p_Sec23p_Sec24p_Bet1p_Bos1p_complex)
   H2O + GTP + YEL036C → H+ + phosphate + GDP + YEL036C_COP_coated  (endoplasmic reticulum)

10705. YEL036C Mature (YEL036C_Mature)
   YEL036C → YEL036C_mature  (Golgi)

10706. YER001W_degradation_misfolding_c
   YER001W_misfolding → YER001W_subunit  (cytoplasm)

10707. r_YER001W_subunit_degradation
   963 H2O + 963 ATP + YER001W_subunit → 963 H+ + 963 phosphate + 52 L-glutamate + 11 L-methionine + 42 L-alanine + 24 L-glutamine + 963 ADP + 52 L-aspartate + 34 L-glycine + 32 L-arginine + 45 L-asparagine + 44 L-serine + 9 L-cysteine + 24 L-histidine + 39 L-isoleucine + 29 L-proline + 46 L-threonine + 13 L-tryptophan + 34 L-tyrosine + 62 L-leucine + 65 L-lysine + 46 L-phenylalanine + 39 L-valine  (cytoplasm)

10708. YER001W M8 GLNG Golgi N linked glycosylation I sec Och1p complex (YER001W_GLNG_Golgi_N_linked_glycosylation_I_sec_Och1p_complex)
   4 GDP-alpha-D-mannose + YER001W_M8 → 4 GDP + YER001W_M8_GNG_G1  (Golgi)

10709. YER001W M8 GLNG Golgi N linked glycosylation II sec MPOLI complex (YER001W_GLNG_Golgi_N_linked_glycosylation_II_sec_MPOLI_complex)
   36 GDP-alpha-D-mannose + YER001W_M8_GNG_G1 → 36 GDP + YER001W_M8_GNG_G2  (Golgi)

10710. YER001W M8 GLNG Golgi N linked glycosylation III sec MPoLII complex (YER001W_GLNG_Golgi_N_linked_glycosylation_III_sec_MPoLII_complex)
   120 GDP-alpha-D-mannose + YER001W_M8_GNG_G2 → 120 GDP + YER001W_M8_GNG_G3  (Golgi)

10711. YER001W M8 GLNG Golgi N linked glycosylation II sec Mnn1p Mnn2p Mnn5p complex (YER001W_GLNG_Golgi_N_linked_glycosylation_II_sec_Mnn1p_Mnn2p_Mnn5p_complex)
   4 GDP-alpha-D-mannose + YER001W_M8_GNG_G3 → 4 GDP + YER001W_M8_GNG_G4  (Golgi)

10712. YER001W_M8_GNG_G4 Mature (YER001W_Mature)
   YER001W_M8_GNG_G4 → YER001W_M8_GNG_G4_mature  (Golgi)

10713. YER019C A ERAD misfold sec Kar2p complex (YER019C_A_misfold_ERAD_sec_Kar2p_complex)
   2 H2O + 2 ATP + YER019C_A → 2 H+ + 2 phosphate + 2 ADP + YER019C_A_misf  (endoplasmic reticulum)

10714. YER019C_A_ERAD2B
   YER019C_A_misf → YER019C_A_misf_G1  (endoplasmic reticulum)

10715. YER019C_A_ER no real function3 (YER019C_A_ERAD3B)
   YER019C_A_misf_G1 → YER019C_A_misf_G2  (endoplasmic reticulum)

10716. YER019C_A_ER no real function4 (YER019C_A_ERAD4B)
   YER019C_A_misf_G2 → YER019C_A_misf_G3  (endoplasmic reticulum)

10717. YER019C A GPImisfoldII (YER019C_A_ERAD5B)
   YER019C_A_misf_G3 → YER019C_A_misf_G4  (endoplasmic reticulum)

10718. YER019C A sec Cue1p Ubc6p Ubc7p Hrd1p Hrd3p Der1p complex (YER019C_A_ERADM_sec_Cue1p_Ubc6p_Ubc7p_Hrd1p_Hrd3p_Der1p_complex)
   YER019C_A_misf_G4 → YER019C_A_misf_G5  (endoplasmic reticulum)

10719. YER019C_A_ERADM2_sec_Cue1p_Ubc6p_Ubc7p_Doa10p_complex
   YER019C_A_misf_G4 → YER019C_A_misf_G5  (endoplasmic reticulum)

10720. YER019C_A_cycle_accumulation
   YER019C_A_misf → YER019C_A_misf2  (endoplasmic reticulum)

10721. YER019C A cycle accumulation sec acc kar2p complex (YER019C_A_cycle_accumulation_sec_acc_Kar2p_complex)
   20 H2O + 20 ATP + YER019C_A_misf2 → 20 H+ + 20 phosphate + 20 ADP + YER019C_A_misfolding_acc  (endoplasmic reticulum)

10722. YER019C A ERAD sec Dsk2p Rad23p Uba1p complex (YER019C_A_ERAD7C_sec_Dsk2p_Rad23p_Uba1p_complex)
   YER019C_A_misf_G6 → YER019C_A_misfolding  (cytoplasm)

10723. YER019C_A_degradation_misfolding_c
   YER019C_A_misfolding → YER019C_A_subunit  (cytoplasm)

10724. r_YER019C_A_subunit_degradation
   114 H2O + 114 ATP + YER019C_A_subunit → 114 H+ + 114 phosphate + 2 L-glutamate + 2 L-methionine + 7 L-alanine + 7 L-glutamine + 114 ADP + 2 L-aspartate + 7 L-glycine + 5 L-arginine + L-asparagine + 10 L-serine + 2 L-histidine + 7 L-isoleucine + 3 L-proline + 6 L-threonine + 2 L-tyrosine + 9 L-leucine + 6 L-lysine + 5 L-phenylalanine + 6 L-valine  (cytoplasm)

10725. YER019C_A_COPII_TransM_ERGL1B_sec_Sec12p_Sar1p_Sec23p_Sec24p_Bet1p_Bos1p_complex Pre budding complex forming for soluble proteins (YER019C_A_COPII_TransM_ERGL1B_sec_Sec12p_Sar1p_Sec23p_Sec24p_Bet1p_Bos1p_complex)
   H2O + GTP + YER019C_A → H+ + phosphate + GDP + YER019C_A_COP_coated  (endoplasmic reticulum)

10726. YER019C_A Mature (YER019C_A_Mature)
   YER019C_A → YER019C_A_mature  (Golgi)

10727. YER083C_degradation_misfolding_c
   YER083C_misfolding → YER083C_subunit  (cytoplasm)

10728. r_YER083C_subunit_degradation
   370 H2O + 370 ATP + YER083C_subunit → 370 H+ + 370 phosphate + 10 L-glutamate + 6 L-methionine + 26 L-alanine + 13 L-glutamine + 370 ADP + 11 L-aspartate + 12 L-glycine + 10 L-arginine + 14 L-asparagine + 29 L-serine + 4 L-histidine + 14 L-isoleucine + 19 L-proline + 19 L-threonine + 5 L-tryptophan + 9 L-tyrosine + 43 L-leucine + 18 L-lysine + 11 L-phenylalanine + 13 L-valine  (cytoplasm)

10729. YER083C M8 GLNG Golgi N linked glycosylation I sec Och1p complex (YER083C_GLNG_Golgi_N_linked_glycosylation_I_sec_Och1p_complex)
   2 GDP-alpha-D-mannose + YER083C_M8 → 2 GDP + YER083C_M8_GNG_G1  (Golgi)

10730. YER083C M8 GLNG Golgi N linked glycosylation II sec MPOLI complex (YER083C_GLNG_Golgi_N_linked_glycosylation_II_sec_MPOLI_complex)
   18 GDP-alpha-D-mannose + YER083C_M8_GNG_G1 → 18 GDP + YER083C_M8_GNG_G2  (Golgi)

10731. YER083C M8 GLNG Golgi N linked glycosylation III sec MPoLII complex (YER083C_GLNG_Golgi_N_linked_glycosylation_III_sec_MPoLII_complex)
   60 GDP-alpha-D-mannose + YER083C_M8_GNG_G2 → 60 GDP + YER083C_M8_GNG_G3  (Golgi)

10732. YER083C M8 GLNG Golgi N linked glycosylation II sec Mnn1p Mnn2p Mnn5p complex (YER083C_GLNG_Golgi_N_linked_glycosylation_II_sec_Mnn1p_Mnn2p_Mnn5p_complex)
   2 GDP-alpha-D-mannose + YER083C_M8_GNG_G3 → 2 GDP + YER083C_M8_GNG_G4  (Golgi)

10733. YER083C_M8_GNG_G4 Mature (YER083C_Mature)
   YER083C_M8_GNG_G4 → YER083C_M8_GNG_G4_mature  (Golgi)

10734. YER087C B ERAD misfold sec Kar2p complex (YER087C_B_misfold_ERAD_sec_Kar2p_complex)
   2 H2O + 2 ATP + YER087C_B → 2 H+ + 2 phosphate + 2 ADP + YER087C_B_misf  (endoplasmic reticulum)

10735. YER087C_B_ERAD2B
   YER087C_B_misf → YER087C_B_misf_G1  (endoplasmic reticulum)

10736. YER087C_B_ER no real function3 (YER087C_B_ERAD3B)
   YER087C_B_misf_G1 → YER087C_B_misf_G2  (endoplasmic reticulum)

10737. YER087C_B_ER no real function4 (YER087C_B_ERAD4B)
   YER087C_B_misf_G2 → YER087C_B_misf_G3  (endoplasmic reticulum)

10738. YER087C B GPImisfoldII (YER087C_B_ERAD5B)
   YER087C_B_misf_G3 → YER087C_B_misf_G4  (endoplasmic reticulum)

10739. YER087C B sec Cue1p Ubc6p Ubc7p Hrd1p Hrd3p Der1p complex (YER087C_B_ERADM_sec_Cue1p_Ubc6p_Ubc7p_Hrd1p_Hrd3p_Der1p_complex)
   YER087C_B_misf_G4 → YER087C_B_misf_G5  (endoplasmic reticulum)

10740. YER087C_B_ERADM2_sec_Cue1p_Ubc6p_Ubc7p_Doa10p_complex
   YER087C_B_misf_G4 → YER087C_B_misf_G5  (endoplasmic reticulum)

10741. YER087C_B_cycle_accumulation
   YER087C_B_misf → YER087C_B_misf2  (endoplasmic reticulum)

10742. YER087C B cycle accumulation sec acc kar2p complex (YER087C_B_cycle_accumulation_sec_acc_Kar2p_complex)
   20 H2O + 20 ATP + YER087C_B_misf2 → 20 H+ + 20 phosphate + 20 ADP + YER087C_B_misfolding_acc  (endoplasmic reticulum)

10743. YER087C B ERAD sec Dsk2p Rad23p Uba1p complex (YER087C_B_ERAD7C_sec_Dsk2p_Rad23p_Uba1p_complex)
   YER087C_B_misf_G6 → YER087C_B_misfolding  (cytoplasm)

10744. YER087C_B_degradation_misfolding_c
   YER087C_B_misfolding → YER087C_B_subunit  (cytoplasm)

10745. r_YER087C_B_subunit_degradation
   106 H2O + 106 ATP + YER087C_B_subunit → 106 H+ + 106 phosphate + L-glutamate + 2 L-methionine + 7 L-alanine + 4 L-glutamine + 106 ADP + 2 L-aspartate + 6 L-glycine + 3 L-arginine + 4 L-asparagine + 10 L-serine + L-histidine + 4 L-isoleucine + 5 L-proline + 4 L-threonine + L-tyrosine + 8 L-leucine + 8 L-lysine + 4 L-phenylalanine + 9 L-valine  (cytoplasm)

10746. YER087C_B_COPII_TransM_ERGL1B_sec_Sec12p_Sar1p_Sec23p_Sec24p_Bet1p_Bos1p_complex Pre budding complex forming for soluble proteins (YER087C_B_COPII_TransM_ERGL1B_sec_Sec12p_Sar1p_Sec23p_Sec24p_Bet1p_Bos1p_complex)
   H2O + GTP + YER087C_B → H+ + phosphate + GDP + YER087C_B_COP_coated  (endoplasmic reticulum)

10747. YER087C_B Mature (YER087C_B_Mature)
   YER087C_B → YER087C_B_mature  (Golgi)

10748. YER100W ERAD misfold sec Kar2p complex (YER100W_misfold_ERAD_sec_Kar2p_complex)
   6 H2O + 6 ATP + YER100W → 6 H+ + 6 phosphate + 6 ADP + YER100W_misf  (endoplasmic reticulum)

10749. YER100W_ERAD2B
   YER100W_misf → YER100W_misf_G1  (endoplasmic reticulum)

10750. YER100W_ER no real function3 (YER100W_ERAD3B)
   YER100W_misf_G1 → YER100W_misf_G2  (endoplasmic reticulum)

10751. YER100W_ER no real function4 (YER100W_ERAD4B)
   YER100W_misf_G2 → YER100W_misf_G3  (endoplasmic reticulum)

10752. YER100W_GPImisfoldII (YER100W_ERAD5B)
   YER100W_misf_G3 → YER100W_misf_G4  (endoplasmic reticulum)

10753. YER100W sec Cue1p Ubc6p Ubc7p Hrd1p Hrd3p Der1p complex (YER100W_ERADM_sec_Cue1p_Ubc6p_Ubc7p_Hrd1p_Hrd3p_Der1p_complex)
   YER100W_misf_G4 → YER100W_misf_G5  (endoplasmic reticulum)

10754. YER100W_ERADM2_sec_Cue1p_Ubc6p_Ubc7p_Doa10p_complex
   YER100W_misf_G4 → YER100W_misf_G5  (endoplasmic reticulum)

10755. YER100W_cycle_accumulation
   YER100W_misf → YER100W_misf2  (endoplasmic reticulum)

10756. YER100W cycle accumulation sec acc kar2p complex (YER100W_cycle_accumulation_sec_acc_Kar2p_complex)
   60 H2O + 60 ATP + YER100W_misf2 → 60 H+ + 60 phosphate + 60 ADP + YER100W_misfolding_acc  (endoplasmic reticulum)

10757. YER100W ERAD sec Dsk2p Rad23p Uba1p complex (YER100W_ERAD7C_sec_Dsk2p_Rad23p_Uba1p_complex)
   YER100W_misf_G6 → YER100W_misfolding  (cytoplasm)

10758. YER100W_degradation_misfolding_c
   YER100W_misfolding → YER100W_subunit  (cytoplasm)

10759. r_YER100W_subunit_degradation
   325 H2O + 325 ATP + YER100W_subunit → 325 H+ + 325 phosphate + 19 L-glutamate + 8 L-methionine + 14 L-alanine + 7 L-glutamine + 325 ADP + 15 L-aspartate + 13 L-glycine + 11 L-arginine + 15 L-asparagine + 17 L-serine + L-cysteine + 5 L-histidine + 16 L-isoleucine + 18 L-proline + 21 L-threonine + 3 L-tryptophan + 10 L-tyrosine + 20 L-leucine + 19 L-lysine + 10 L-phenylalanine + 9 L-valine  (cytoplasm)

10760. YER100W_COPII_TransM_ERGL1B_sec_Sec12p_Sar1p_Sec23p_Sec24p_Bet1p_Bos1p_complex Pre budding complex forming for soluble proteins (YER100W_COPII_TransM_ERGL1B_sec_Sec12p_Sar1p_Sec23p_Sec24p_Bet1p_Bos1p_complex)
   H2O + GTP + YER100W → H+ + phosphate + GDP + YER100W_COP_coated  (endoplasmic reticulum)

10761. YER100W Mature (YER100W_Mature)
   YER100W → YER100W_mature  (Golgi)

10762. YFL025C_GPI_the luminal part of the protein is attached to a GPI anchor via a phosphoethanolaminethe luminal part of the protein is attached to a GPI anchor via a phosphoethanolamine_GPIR_complex (YFL025C_GPIRI_sec_GPIR_complex)
   6-O-2-O-((2-aminoethyl)phosphoryl)-alpha-D-mannosyl-(1-2)-{alpha-D-mannosyl-2-O-((2-aminoethyl)phosphoryl)-(1-2)-alpha-D-mannosyl-(1-6)-2-O-((2-aminoethyl)phosphoryl)-alpha-D-mannosyl-(1-4)-alpha-D-glucosaminyl}-O-acyl-1-phosphatidyl-1D-myo-inositol + YFL025C → H2O + YFL025C_GPI_G1  (endoplasmic reticulum)

10763. YFL025C_GPI_removal of the unsaturated acyl chain at the sn-2 position of diacylglycerol to form lyso-GPI_Per1p (YFL025C_GPIRIII_sec_Per1p_complex)
   H2O + YFL025C_GPI_G2 → oleate + YFL025C_GPI_G3  (endoplasmic reticulum)

10764. YFL025C_GPI_C26 saturated acyl chain is transferred to the sn-2 position_Gup1p (YFL025C_GPIRIV_sec_Gup1p_complex)
   hexacosanoyl-CoA + YFL025C_GPI_G3 → H+ + CoA + YFL025C_GPI_G4  (endoplasmic reticulum)

10765. YFL025C_degradation_misfolding_c
   YFL025C_misfolding → YFL025C_subunit  (cytoplasm)

10766. r_YFL025C_subunit_degradation
   1337 H2O + 1337 ATP + YFL025C_subunit → 1337 H+ + 1337 phosphate + 51 L-glutamate + 26 L-methionine + 52 L-alanine + 32 L-glutamine + 1337 ADP + 47 L-aspartate + 41 L-glycine + 38 L-arginine + 66 L-asparagine + 90 L-serine + 9 L-cysteine + 24 L-histidine + 87 L-isoleucine + 46 L-proline + 53 L-threonine + 15 L-tryptophan + 43 L-tyrosine + 135 L-leucine + 51 L-lysine + 67 L-phenylalanine + 57 L-valine  (cytoplasm)

10767. YFL025C GPI G6 M8 GLNG Golgi N linked glycosylation I sec Och1p complex (YFL025C_GLNG_Golgi_N_linked_glycosylation_I_sec_Och1p_complex)
   11 GDP-alpha-D-mannose + YFL025C_GPI_G6_M8 → 11 GDP + YFL025C_GPI_G6_M8_GNG_G1  (Golgi)

10768. YFL025C GPI G6 M8 GLNG Golgi N linked glycosylation II sec MPOLI complex (YFL025C_GLNG_Golgi_N_linked_glycosylation_II_sec_MPOLI_complex)
   99 GDP-alpha-D-mannose + YFL025C_GPI_G6_M8_GNG_G1 → 99 GDP + YFL025C_GPI_G6_M8_GNG_G2  (Golgi)

10769. YFL025C GPI G6 M8 GLNG Golgi N linked glycosylation III sec MPoLII complex (YFL025C_GLNG_Golgi_N_linked_glycosylation_III_sec_MPoLII_complex)
   330 GDP-alpha-D-mannose + YFL025C_GPI_G6_M8_GNG_G2 → 330 GDP + YFL025C_GPI_G6_M8_GNG_G3  (Golgi)

10770. YFL025C GPI G6 M8 GLNG Golgi N linked glycosylation II sec Mnn1p Mnn2p Mnn5p complex (YFL025C_GLNG_Golgi_N_linked_glycosylation_II_sec_Mnn1p_Mnn2p_Mnn5p_complex)
   11 GDP-alpha-D-mannose + YFL025C_GPI_G6_M8_GNG_G3 → 11 GDP + YFL025C_GPI_G6_M8_GNG_G4  (Golgi)

10771. YFL025C_GPI_G6_M8_GNG_G4 Mature (YFL025C_Mature)
   YFL025C_GPI_G6_M8_GNG_G4 → YFL025C_GPI_G6_M8_GNG_G4_mature  (Golgi)

10772. YFL038C ERAD misfold sec Kar2p complex (YFL038C_misfold_ERAD_sec_Kar2p_complex)
   5 H2O + 5 ATP + YFL038C → 5 H+ + 5 phosphate + 5 ADP + YFL038C_misf  (endoplasmic reticulum)

10773. YFL038C_ERAD2B
   YFL038C_misf → YFL038C_misf_G1  (endoplasmic reticulum)

10774. YFL038C_ER no real function3 (YFL038C_ERAD3B)
   YFL038C_misf_G1 → YFL038C_misf_G2  (endoplasmic reticulum)

10775. YFL038C_ER no real function4 (YFL038C_ERAD4B)
   YFL038C_misf_G2 → YFL038C_misf_G3  (endoplasmic reticulum)

10776. YFL038C_GPImisfoldII (YFL038C_ERAD5B)
   YFL038C_misf_G3 → YFL038C_misf_G4  (endoplasmic reticulum)

10777. YFL038C_Survaliancecplx formation of misfoled protein_Yos9p_Hrd3p_Hrd1p_Usa1p_Der1p (YFL038C_ERADL_sec_Cue1p_Ubc6p_Ubc7p_Yos9p_Hrd1p_Hrd3p_Der1p_Usa1p_complex)
   YFL038C_misf_G4 → YFL038C_misf_G5  (endoplasmic reticulum)

10778. YFL038C_cycle_accumulation
   YFL038C_misf → YFL038C_misf2  (endoplasmic reticulum)

10779. YFL038C cycle accumulation sec acc kar2p complex (YFL038C_cycle_accumulation_sec_acc_Kar2p_complex)
   50 H2O + 50 ATP + YFL038C_misf2 → 50 H+ + 50 phosphate + 50 ADP + YFL038C_misfolding_acc  (endoplasmic reticulum)

10780. YFL038C ERAD sec Dsk2p Rad23p Uba1p complex (YFL038C_ERAD7C_sec_Dsk2p_Rad23p_Uba1p_complex)
   YFL038C_misf_G6 → YFL038C_misfolding  (cytoplasm)

10781. YFL038C_degradation_misfolding_c
   YFL038C_misfolding → YFL038C_subunit  (cytoplasm)

10782. r_YFL038C_subunit_degradation
   267 H2O + 267 ATP + YFL038C_subunit → 267 H+ + 267 phosphate + 12 L-glutamate + 6 L-methionine + 8 L-alanine + 9 L-glutamine + 267 ADP + 17 L-aspartate + 15 L-glycine + 7 L-arginine + 12 L-asparagine + 15 L-serine + 4 L-cysteine + L-histidine + 11 L-isoleucine + L-proline + 18 L-threonine + 2 L-tryptophan + 9 L-tyrosine + 20 L-leucine + 18 L-lysine + 8 L-phenylalanine + 14 L-valine  (cytoplasm)

10783. YFL038C_s_COPII_normal_ERGL1A_sec_Sec12p_Sar1p_Sec23p_Sec24p_Erv29p_Bet1p_Bos1p_complex Pre budding complex forming for soluble proteins (YFL038C_COPII_normal_ERGL1A_sec_Sec12p_Sar1p_Sec23p_Sec24p_Erv29p_Bet1p_Bos1p_complex)
   H2O + GTP + YFL038C → H+ + phosphate + GDP + YFL038C_COP_coated  (endoplasmic reticulum)

10784. YFL038C Mature (YFL038C_Mature)
   YFL038C → YFL038C_mature  (Golgi)

10785. YFR051C ERAD misfold sec Kar2p complex (YFR051C_misfold_ERAD_sec_Kar2p_complex)
   14 H2O + 14 ATP + YFR051C → 14 H+ + 14 phosphate + 14 ADP + YFR051C_misf  (endoplasmic reticulum)

10786. YFR051C_ERAD2B
   YFR051C_misf → YFR051C_misf_G1  (endoplasmic reticulum)

10787. YFR051C_ER no real function3 (YFR051C_ERAD3B)
   YFR051C_misf_G1 → YFR051C_misf_G2  (endoplasmic reticulum)

10788. YFR051C_ER no real function4 (YFR051C_ERAD4B)
   YFR051C_misf_G2 → YFR051C_misf_G3  (endoplasmic reticulum)

10789. YFR051C_GPImisfoldII (YFR051C_ERAD5B)
   YFR051C_misf_G3 → YFR051C_misf_G4  (endoplasmic reticulum)

10790. YFR051C_Survaliancecplx formation of misfoled protein_Yos9p_Hrd3p_Hrd1p_Usa1p_Der1p (YFR051C_ERADL_sec_Cue1p_Ubc6p_Ubc7p_Yos9p_Hrd1p_Hrd3p_Der1p_Usa1p_complex)
   YFR051C_misf_G4 → YFR051C_misf_G5  (endoplasmic reticulum)

10791. YFR051C_cycle_accumulation
   YFR051C_misf → YFR051C_misf2  (endoplasmic reticulum)

10792. YFR051C cycle accumulation sec acc kar2p complex (YFR051C_cycle_accumulation_sec_acc_Kar2p_complex)
   140 H2O + 140 ATP + YFR051C_misf2 → 140 H+ + 140 phosphate + 140 ADP + YFR051C_misfolding_acc  (endoplasmic reticulum)

10793. YFR051C ERAD sec Dsk2p Rad23p Uba1p complex (YFR051C_ERAD7C_sec_Dsk2p_Rad23p_Uba1p_complex)
   YFR051C_misf_G6 → YFR051C_misfolding  (cytoplasm)

10794. YFR051C_degradation_misfolding_c
   YFR051C_misfolding → YFR051C_subunit  (cytoplasm)

10795. r_YFR051C_subunit_degradation
   709 H2O + 709 ATP + YFR051C_subunit → 709 H+ + 709 phosphate + 42 L-glutamate + 13 L-methionine + 45 L-alanine + 25 L-glutamine + 709 ADP + 35 L-aspartate + 24 L-glycine + 25 L-arginine + 26 L-asparagine + 64 L-serine + L-cysteine + 14 L-histidine + 39 L-isoleucine + 24 L-proline + 29 L-threonine + 2 L-tryptophan + 16 L-tyrosine + 41 L-leucine + 28 L-lysine + 23 L-phenylalanine + 31 L-valine  (cytoplasm)

10796. YFR051C_s_COPII_normal_ERGL1A_sec_Sec12p_Sar1p_Sec23p_Sec24p_Erv29p_Bet1p_Bos1p_complex Pre budding complex forming for soluble proteins (YFR051C_COPII_normal_ERGL1A_sec_Sec12p_Sar1p_Sec23p_Sec24p_Erv29p_Bet1p_Bos1p_complex)
   H2O + GTP + YFR051C → H+ + phosphate + GDP + YFR051C_COP_coated  (endoplasmic reticulum)

10797. YFR051C Mature (YFR051C_Mature)
   YFR051C → YFR051C_mature  (Golgi)

10798. YFR051C mature transportFromGolgiToOthercompartment (YFR051C_transportFromGolgiToOthercompartment)
   YFR051C_mature → YFR051C_folding  (Golgi)

10799. YGL020C ERAD misfold sec Kar2p complex (YGL020C_misfold_ERAD_sec_Kar2p_complex)
   6 H2O + 6 ATP + YGL020C → 6 H+ + 6 phosphate + 6 ADP + YGL020C_misf  (endoplasmic reticulum)

10800. YGL020C_ERAD2B
   YGL020C_misf → YGL020C_misf_G1  (endoplasmic reticulum)

10801. YGL020C_ER no real function3 (YGL020C_ERAD3B)
   YGL020C_misf_G1 → YGL020C_misf_G2  (endoplasmic reticulum)

10802. YGL020C_ER no real function4 (YGL020C_ERAD4B)
   YGL020C_misf_G2 → YGL020C_misf_G3  (endoplasmic reticulum)

10803. YGL020C_GPImisfoldII (YGL020C_ERAD5B)
   YGL020C_misf_G3 → YGL020C_misf_G4  (endoplasmic reticulum)

10804. YGL020C sec Cue1p Ubc6p Ubc7p Hrd1p Hrd3p Der1p complex (YGL020C_ERADM_sec_Cue1p_Ubc6p_Ubc7p_Hrd1p_Hrd3p_Der1p_complex)
   YGL020C_misf_G4 → YGL020C_misf_G5  (endoplasmic reticulum)

10805. YGL020C_ERADM2_sec_Cue1p_Ubc6p_Ubc7p_Doa10p_complex
   YGL020C_misf_G4 → YGL020C_misf_G5  (endoplasmic reticulum)

10806. YGL020C_cycle_accumulation
   YGL020C_misf → YGL020C_misf2  (endoplasmic reticulum)

10807. YGL020C cycle accumulation sec acc kar2p complex (YGL020C_cycle_accumulation_sec_acc_Kar2p_complex)
   60 H2O + 60 ATP + YGL020C_misf2 → 60 H+ + 60 phosphate + 60 ADP + YGL020C_misfolding_acc  (endoplasmic reticulum)

10808. YGL020C ERAD sec Dsk2p Rad23p Uba1p complex (YGL020C_ERAD7C_sec_Dsk2p_Rad23p_Uba1p_complex)
   YGL020C_misf_G6 → YGL020C_misfolding  (cytoplasm)

10809. YGL020C_degradation_misfolding_c
   YGL020C_misfolding → YGL020C_subunit  (cytoplasm)

10810. r_YGL020C_subunit_degradation
   278 H2O + 278 ATP + YGL020C_subunit → 278 H+ + 278 phosphate + 14 L-glutamate + 6 L-methionine + 15 L-alanine + 8 L-glutamine + 278 ADP + 10 L-aspartate + 8 L-glycine + 4 L-arginine + 12 L-asparagine + 17 L-serine + 6 L-histidine + 12 L-isoleucine + 7 L-proline + 9 L-threonine + 7 L-tryptophan + 6 L-tyrosine + 24 L-leucine + 24 L-lysine + 12 L-phenylalanine + 14 L-valine  (cytoplasm)

10811. YGL020C_COPII_TransM_ERGL1B_sec_Sec12p_Sar1p_Sec23p_Sec24p_Bet1p_Bos1p_complex Pre budding complex forming for soluble proteins (YGL020C_COPII_TransM_ERGL1B_sec_Sec12p_Sar1p_Sec23p_Sec24p_Bet1p_Bos1p_complex)
   H2O + GTP + YGL020C → H+ + phosphate + GDP + YGL020C_COP_coated  (endoplasmic reticulum)

10812. YGL020C Mature (YGL020C_Mature)
   YGL020C → YGL020C_mature  (Golgi)

10813. YGL137W ERAD misfold sec Kar2p complex (YGL137W_misfold_ERAD_sec_Kar2p_complex)
   22 H2O + 22 ATP + YGL137W → 22 H+ + 22 phosphate + 22 ADP + YGL137W_misf  (endoplasmic reticulum)

10814. YGL137W_ERAD2B
   YGL137W_misf → YGL137W_misf_G1  (endoplasmic reticulum)

10815. YGL137W_ER no real function3 (YGL137W_ERAD3B)
   YGL137W_misf_G1 → YGL137W_misf_G2  (endoplasmic reticulum)

10816. YGL137W_ER no real function4 (YGL137W_ERAD4B)
   YGL137W_misf_G2 → YGL137W_misf_G3  (endoplasmic reticulum)

10817. YGL137W_GPImisfoldII (YGL137W_ERAD5B)
   YGL137W_misf_G3 → YGL137W_misf_G4  (endoplasmic reticulum)

10818. YGL137W_Survaliancecplx formation of misfoled protein_Yos9p_Hrd3p_Hrd1p_Usa1p_Der1p (YGL137W_ERADL_sec_Cue1p_Ubc6p_Ubc7p_Yos9p_Hrd1p_Hrd3p_Der1p_Usa1p_complex)
   YGL137W_misf_G4 → YGL137W_misf_G5  (endoplasmic reticulum)